Tryptophan metabolism in Lentilactobacillus buchneri DSM 20057
Subsystem of Lactobacillus buchneri DSM 20057 (Tjmoutinho/Lactobacillus), a genome-scale metabolic model of Lentilactobacillus buchneri DSM 20057. It holds 3 reactions and 2 genes.
The model file names no subsystems; reactions are grouped by the subsystem or pathway that their identifiers have in BiGG, VMH, KEGG or MetaCyc, so a group may be only a fragment of its pathway.

reaction | equation | compartment | EC | gene rule | PMID
rxn03366_c: rxn03366 | H2O + NADP + 5-(2'-Formylethyl)-4,6-dihydroxypicolinate <=> NADPH + 2 H+ + 5-(2'-Carboxyethyl)-4,6-dihydroxypicolinate | cytosol | 1.2.1.- | 1423728_._3_._peg_._870 | -
rxn03365_c: rxn03365 | H2O + NAD + 5-(2'-Formylethyl)-4,6-dihydroxypicolinate <=> NADH + 2 H+ + 5-(2'-Carboxyethyl)-4,6-dihydroxypicolinate | cytosol | 1.2.1.- | 1423728_._3_._peg_._870 | -
rxn02222_c: Indole-3-acetamide amidohydrolase | H2O + Indole-3-acetamide => NH3 + Indoleacetate | cytosol | 3.5.1.4 | 1423728_._3_._peg_._532 | -